A KEGG organism pathway
Organism: Streptococcus pneumoniae R6 (avirulent serotype 2) (Prokaryotes > Bacteria > Bacilli > Streptococcus) (part 1 of 2)
Projected from a reference pathway through KEGG orthologs, so not all of it need apply to this organism.

## Reaction sequence 1
1. Pyruvate <=> (S)-2-Acetolactate. (S)-2-Acetolactate + CO2 <=> 2 Pyruvate (R00226, EC 2.2.1.6). Catalysed by acetolactate synthase I/II/III large subunit: ilvB (spr0401); acetolactate synthase I/III small subunit: ilvN (spr0402).
2. (S)-2-Acetolactate <=> 3-Hydroxy-3-methyl-2-oxobutanoic acid (R05071, EC 1.1.1.86). Catalysed by ketol-acid reductoisomerase: ilvC (spr0403).
3. 3-Hydroxy-3-methyl-2-oxobutanoic acid <=> (R)-2,3-Dihydroxy-3-methylbutanoate. (R)-2,3-Dihydroxy-3-methylbutanoate + NADP+ <=> 3-Hydroxy-3-methyl-2-oxobutanoic acid + NADPH + H+ (R04440, EC 1.1.1.86). Catalysed by ketol-acid reductoisomerase: ilvC.
Alternative to steps 2-3: (S)-2-Acetolactate => (R)-2,3-Dihydroxy-3-methylbutanoate. (R)-2,3-Dihydroxy-3-methylbutanoate + NADP+ <=> (S)-2-Acetolactate + NADPH + H+ (R04439, EC 1.1.1.86). Catalysed by ketol-acid reductoisomerase: ilvC.
4. (R)-2,3-Dihydroxy-3-methylbutanoate <=> 3-Methyl-2-oxobutanoic acid. (R)-2,3-Dihydroxy-3-methylbutanoate <=> 3-Methyl-2-oxobutanoic acid + H2O (R04441, EC 4.2.1.9). Catalysed by dihydroxy-acid dehydratase: ilvD (spr1935).
5. 3-Methyl-2-oxobutanoic acid <=> L-Valine. L-Valine + 2-Oxoglutarate <=> 3-Methyl-2-oxobutanoic acid + L-Glutamate (R01214, EC 2.6.1.42). Catalysed by branched-chain amino acid aminotransferase: ilvE (spr0758).
6. New starting compound: 2-Oxobutanoate <=> (S)-2-Aceto-2-hydroxybutanoate. Pyruvate + 2-Oxobutanoate <=> (S)-2-Aceto-2-hydroxybutanoate + CO2 (R08648, EC 2.2.1.6). Catalysed by acetolactate synthase I/II/III large subunit: ilvB; acetolactate synthase I/III small subunit: ilvN.
7. (S)-2-Aceto-2-hydroxybutanoate <=> (R)-3-Hydroxy-3-methyl-2-oxopentanoate (R05069, EC 1.1.1.86). Catalysed by ketol-acid reductoisomerase: ilvC.
8. (R)-3-Hydroxy-3-methyl-2-oxopentanoate <=> (R)-2,3-Dihydroxy-3-methylpentanoate. (R)-2,3-Dihydroxy-3-methylpentanoate + NADP+ <=> (R)-3-Hydroxy-3-methyl-2-oxopentanoate + NADPH + H+ (R05068, EC 1.1.1.86). Catalysed by ketol-acid reductoisomerase: ilvC.
9. (R)-2,3-Dihydroxy-3-methylpentanoate <=> (S)-3-Methyl-2-oxopentanoic acid. (R)-2,3-Dihydroxy-3-methylpentanoate <=> (S)-3-Methyl-2-oxopentanoic acid + H2O (R05070, EC 4.2.1.9). Catalysed by dihydroxy-acid dehydratase: ilvD.
10. (S)-3-Methyl-2-oxopentanoic acid <=> L-Isoleucine. L-Isoleucine + 2-Oxoglutarate <=> (S)-3-Methyl-2-oxopentanoic acid + L-Glutamate (R02199, EC 2.6.1.42). Catalysed by branched-chain amino acid aminotransferase: ilvE.

## Reaction sequence 2
1. GTP <=> 2,5-Diamino-6-(5-phospho-D-ribosylamino)pyrimidin-4(3H)-one. GTP + 4 H2O <=> Formate + 2,5-Diamino-6-(5-phospho-D-ribosylamino)pyrimidin-4(3H)-one + 2 Orthophosphate (R00425, EC 3.5.4.25). Catalysed by 3,4-dihydroxy 2-butanone 4-phosphate synthase / GTP cyclohydrolase II: ribA (spr0162).
2. 2,5-Diamino-6-(5-phospho-D-ribosylamino)pyrimidin-4(3H)-one <=> 5-Amino-6-(5'-phosphoribosylamino)uracil. 2,5-Diamino-6-(5-phospho-D-ribosylamino)pyrimidin-4(3H)-one + H2O <=> 5-Amino-6-(5'-phosphoribosylamino)uracil + Ammonia (R03459, EC 3.5.4.26). Catalysed by diaminohydroxyphosphoribosylaminopyrimidine deaminase / 5-amino-6-(5-phosphoribosylamino)uracil reductase: ribD (spr0164).
3. 5-Amino-6-(5'-phosphoribosylamino)uracil <=> 5-Amino-6-(5'-phospho-D-ribitylamino)uracil. 5-Amino-6-(5'-phospho-D-ribitylamino)uracil + NADP+ <=> 5-Amino-6-(5'-phosphoribosylamino)uracil + NADPH + H+ (R03458, EC 1.1.1.193). Catalysed by diaminohydroxyphosphoribosylaminopyrimidine deaminase / 5-amino-6-(5-phosphoribosylamino)uracil reductase: ribD.
4. 5-Amino-6-(5'-phospho-D-ribitylamino)uracil <=> 5-Amino-6-(1-D-ribitylamino)uracil. 5-Amino-6-(5'-phospho-D-ribitylamino)uracil + H2O <=> 5-Amino-6-(1-D-ribitylamino)uracil + Orthophosphate (R07280, EC 3.1.3.104). Catalysed by 5-amino-6-(5-phospho-D-ribitylamino)uracil phosphatase: spr0263.
5. New starting compound: D-Ribulose 5-phosphate <=> L-3,4-Dihydroxybutan-2-one 4-phosphate. D-Ribulose 5-phosphate <=> L-3,4-Dihydroxybutan-2-one 4-phosphate + Formate (R07281, EC 4.1.99.12). Catalysed by 3,4-dihydroxy 2-butanone 4-phosphate synthase / GTP cyclohydrolase II: ribA.
6. 5-Amino-6-(1-D-ribitylamino)uracil + L-3,4-Dihydroxybutan-2-one 4-phosphate <=> 6,7-Dimethyl-8-(D-ribityl)lumazine. 5-Amino-6-(1-D-ribitylamino)uracil + L-3,4-Dihydroxybutan-2-one 4-phosphate <=> 6,7-Dimethyl-8-(D-ribityl)lumazine + 2 H2O + Orthophosphate (R04457, EC 2.5.1.78). Catalysed by 6,7-dimethyl-8-ribityllumazine synthase: ribE (spr0161).
7. 6,7-Dimethyl-8-(D-ribityl)lumazine <=> Riboflavin. 2 6,7-Dimethyl-8-(D-ribityl)lumazine <=> Riboflavin + 5-Amino-6-(1-D-ribitylamino)uracil (R00066, EC 2.5.1.9). Catalysed by riboflavin synthase: ribC (spr0163).
8. Riboflavin <=> FMN. ATP + Riboflavin <=> ADP + FMN (R00549, EC 2.7.1.26). Catalysed by riboflavin kinase / FMN adenylyltransferase: mreA (spr1017).
9. FMN <=> FAD. ATP + FMN <=> Diphosphate + FAD (R00161, EC 2.7.7.2). Catalysed by riboflavin kinase / FMN adenylyltransferase: mreA.

## Reaction sequence 3
1. Chorismate <=> Anthranilate. Chorismate + Ammonia <=> Anthranilate + Pyruvate + H2O (R00985, EC 4.1.3.27). Catalysed by anthranilate synthase component I: trpE (spr1637); anthranilate synthase component II: trpG (spr1636). Alternatively: Chorismate + L-Glutamine <=> Anthranilate + Pyruvate + L-Glutamate (R00986, EC 4.1.3.27). Catalysed by anthranilate synthase component I: trpE; anthranilate synthase component II: trpG.
2. Anthranilate <=> N-(5-Phospho-D-ribosyl)anthranilate. N-(5-Phospho-D-ribosyl)anthranilate + Diphosphate <=> Anthranilate + 5-Phospho-alpha-D-ribose 1-diphosphate (R01073, EC 2.4.2.18). Catalysed by anthranilate phosphoribosyltransferase: trpD (spr1635).
3. N-(5-Phospho-D-ribosyl)anthranilate <=> 1-(2-Carboxyphenylamino)-1-deoxy-D-ribulose 5-phosphate (R03509, EC 5.3.1.24). Catalysed by phosphoribosylanthranilate isomerase: trpF (spr1633).
4. 1-(2-Carboxyphenylamino)-1-deoxy-D-ribulose 5-phosphate <=> Indoleglycerol phosphate. 1-(2-Carboxyphenylamino)-1-deoxy-D-ribulose 5-phosphate <=> Indoleglycerol phosphate + CO2 + H2O (R03508, EC 4.1.1.48). Catalysed by indole-3-glycerol phosphate synthase: trpC (spr1634).
5. Indoleglycerol phosphate <=> L-Tryptophan. L-Serine + Indoleglycerol phosphate <=> L-Tryptophan + D-Glyceraldehyde 3-phosphate + H2O (R02722, EC 4.2.1.20). Catalysed by tryptophan synthase alpha chain: trpA (spr1631); tryptophan synthase beta chain: trpB (spr1632).

## Reaction sequence 4
1. L-Aspartate <=> 4-Phospho-L-aspartate. ATP + L-Aspartate <=> ADP + 4-Phospho-L-aspartate (R00480, EC 2.7.2.4). Catalysed by aspartate kinase: lysC (spr0374).
2. 4-Phospho-L-aspartate <=> L-Aspartate 4-semialdehyde. L-Aspartate 4-semialdehyde + Orthophosphate + NADP+ <=> 4-Phospho-L-aspartate + NADPH + H+ (R02291, EC 1.2.1.11). Catalysed by aspartate-semialdehyde dehydrogenase: asd (spr0918).
3. L-Aspartate 4-semialdehyde <=> L-Homoserine. L-Homoserine + NAD+ <=> L-Aspartate 4-semialdehyde + NADH + H+ (R01773, EC 1.1.1.3). Catalysed by homoserine dehydrogenase: hom (spr1219). Alternatively: L-Homoserine + NADP+ <=> L-Aspartate 4-semialdehyde + NADPH + H+ (R01775, EC 1.1.1.3). Catalysed by homoserine dehydrogenase: hom.
4. L-Homoserine <=> O-Phospho-L-homoserine. ATP + L-Homoserine <=> ADP + O-Phospho-L-homoserine (R01771, EC 2.7.1.39). Catalysed by homoserine kinase: thrB (spr1218).
5. O-Phospho-L-homoserine <=> L-Threonine. O-Phospho-L-homoserine + H2O <=> L-Threonine + Orthophosphate (R01466, EC 4.2.3.1). Catalysed by threonine synthase: thrC (spr1878).

## Reaction sequence 5
1. D-Glucose 1-phosphate <=> dTDP-glucose. dTTP + D-Glucose 1-phosphate <=> Diphosphate + dTDP-glucose (R02328, EC 2.7.7.24). Catalysed by glucose-1-phosphate thymidylyltransferase: cps2L (spr0320).
2. dTDP-glucose <=> dTDP-4-oxo-6-deoxy-D-glucose. dTDP-glucose <=> dTDP-4-oxo-6-deoxy-D-glucose + H2O (R06513, EC 4.2.1.46). Catalysed by dTDP-glucose 4,6-dehydratase: cpsN (spr0322).
3. dTDP-4-oxo-6-deoxy-D-glucose <=> dTDP-4-dehydro-beta-L-rhamnose (R06514, EC 5.1.3.13). Catalysed by dTDP-4-dehydrorhamnose 3,5-epimerase: cps2M (spr0321).
4. dTDP-4-dehydro-beta-L-rhamnose <=> dTDP-L-rhamnose. dTDP-L-rhamnose + NADP+ <=> dTDP-4-dehydro-beta-L-rhamnose + NADPH + H+ (R02777, EC 1.1.1.133). Catalysed by dTDP-4-dehydrorhamnose reductase: cpsO (spr0323).

## Reaction sequence 6
1. Dimethylallyl diphosphate + Isopentenyl diphosphate <=> Geranyl diphosphate. Dimethylallyl diphosphate + Isopentenyl diphosphate <=> Diphosphate + Geranyl diphosphate (R01658, EC 2.5.1.1). Catalysed by geranylgeranyl diphosphate synthase, type II: ispA (spr1087).
2. Geranyl diphosphate + Isopentenyl diphosphate <=> trans,trans-Farnesyl diphosphate. Geranyl diphosphate + Isopentenyl diphosphate <=> Diphosphate + trans,trans-Farnesyl diphosphate (R02003, EC 2.5.1.10). Catalysed by geranylgeranyl diphosphate synthase, type II: ispA.
3. trans,trans-Farnesyl diphosphate + Isopentenyl diphosphate <=> Geranylgeranyl diphosphate. trans,trans-Farnesyl diphosphate + Isopentenyl diphosphate <=> Diphosphate + Geranylgeranyl diphosphate (R02061, EC 2.5.1.29). Catalysed by geranylgeranyl diphosphate synthase, type II: ispA.

## Reaction sequence 7
1. L-Serine <=> O-Acetyl-L-serine. L-Serine + Acetyl-CoA <=> O-Acetyl-L-serine + CoA (R00586, EC 2.3.1.30). Catalysed by serine O-acetyltransferase: cysE (spr0517).
2. O-Acetyl-L-serine + Hydrogen sulfide <=> L-Cysteine. O-Acetyl-L-serine + Hydrogen sulfide <=> L-Cysteine + Acetate (R00897, EC 2.5.1.47). Catalysed by cysteine synthase: cycK (spr2015).

## Reaction sequence 8 (genes listed for only part of it)
1. L-Aspartate <=> 4-Phospho-L-aspartate. Reaction R00480 (lysC), as in step 1 of reaction sequence 4.
2. 4-Phospho-L-aspartate <=> L-Aspartate 4-semialdehyde. Reaction R02291 (asd), as in step 2 of reaction sequence 4.
3. L-Aspartate 4-semialdehyde <=> (2S,4S)-4-Hydroxy-2,3,4,5-tetrahydrodipicolinate. L-Aspartate 4-semialdehyde + Pyruvate <=> (2S,4S)-4-Hydroxy-2,3,4,5-tetrahydrodipicolinate + H2O (R10147, EC 4.3.3.7). Catalysed by 4-hydroxy-tetrahydrodipicolinate synthase: dapA (spr0919).
4. (2S,4S)-4-Hydroxy-2,3,4,5-tetrahydrodipicolinate <=> 2,3,4,5-Tetrahydrodipicolinate. 2,3,4,5-Tetrahydrodipicolinate + NAD+ + H2O <=> (2S,4S)-4-Hydroxy-2,3,4,5-tetrahydrodipicolinate + NADH + H+ (R04198, EC 1.17.1.8). Catalysed by 4-hydroxy-tetrahydrodipicolinate reductase: dapB (spr1414). Alternatively: 2,3,4,5-Tetrahydrodipicolinate + NADP+ + H2O <=> (2S,4S)-4-Hydroxy-2,3,4,5-tetrahydrodipicolinate + NADPH + H+ (R04199, EC 1.17.1.8). Catalysed by 4-hydroxy-tetrahydrodipicolinate reductase: dapB.
5. 2,3,4,5-Tetrahydrodipicolinate <=> LL-2,6-Diaminoheptanedioate. Reaction R07613. No gene is listed for this step.
6. LL-2,6-Diaminoheptanedioate <=> meso-2,6-Diaminoheptanedioate. Reaction R02735. No gene is listed for this step.
7. meso-2,6-Diaminoheptanedioate <=> L-Lysine. meso-2,6-Diaminoheptanedioate <=> L-Lysine + CO2 (R00451, EC 4.1.1.20). Catalysed by diaminopimelate decarboxylase: lysA (spr1792).

## Reaction sequence 9 (genes listed for only part of it)
1. Phosphoenolpyruvate + D-Erythrose 4-phosphate <=> 2-Dehydro-3-deoxy-D-arabino-heptonate 7-phosphate. Phosphoenolpyruvate + D-Erythrose 4-phosphate + H2O <=> 2-Dehydro-3-deoxy-D-arabino-heptonate 7-phosphate + Orthophosphate (R01826, EC 2.5.1.54). Catalysed by 3-deoxy-7-phosphoheptulonate synthase: aroF (spr1542), aroG (spr1543).
2. 2-Dehydro-3-deoxy-D-arabino-heptonate 7-phosphate <=> 3-Dehydroquinate. 2-Dehydro-3-deoxy-D-arabino-heptonate 7-phosphate <=> 3-Dehydroquinate + Orthophosphate (R03083, EC 4.2.3.4). Catalysed by 3-dehydroquinate synthase: aroB (spr1233).
3. 3-Dehydroquinate <=> 3-Dehydroshikimate. 3-Dehydroquinate <=> 3-Dehydroshikimate + H2O (R03084, EC 4.2.1.10). Catalysed by 3-dehydroquinate dehydratase I: aroD (spr1235).
4. 3-Dehydroshikimate <=> Shikimate. Reaction R02413. No gene is listed for this step.
5. Shikimate <=> Shikimate 3-phosphate. ATP + Shikimate <=> ADP + Shikimate 3-phosphate (R02412, EC 2.7.1.71). Catalysed by shikimate kinase: aroK (spr1228).
6. Shikimate 3-phosphate <=> 5-O-(1-Carboxyvinyl)-3-phosphoshikimate. Phosphoenolpyruvate + Shikimate 3-phosphate <=> Orthophosphate + 5-O-(1-Carboxyvinyl)-3-phosphoshikimate (R03460, EC 2.5.1.19). Catalysed by 3-phosphoshikimate 1-carboxyvinyltransferase: aroA (spr1229).
7. 5-O-(1-Carboxyvinyl)-3-phosphoshikimate <=> Chorismate. 5-O-(1-Carboxyvinyl)-3-phosphoshikimate <=> Chorismate + Orthophosphate (R01714, EC 4.2.3.5). Catalysed by chorismate synthase: aroC (spr1232).

## Reaction sequence 10 (genes listed for only part of it)
1. Acetyl-CoA <=> Acetoacetyl-CoA. Reaction R00238. No gene is listed for this step.
2. Acetoacetyl-CoA + Acetyl-CoA <=> (S)-3-Hydroxy-3-methylglutaryl-CoA. (S)-3-Hydroxy-3-methylglutaryl-CoA + CoA <=> Acetyl-CoA + H2O + Acetoacetyl-CoA (R01978, EC 2.3.3.10). Catalysed by hydroxymethylglutaryl-CoA synthase: mvaS (spr1571).
3. (S)-3-Hydroxy-3-methylglutaryl-CoA <=> (R)-Mevalonate. Reaction R02082. No gene is listed for this step.
4. (R)-Mevalonate <=> (R)-5-Phosphomevalonate. ATP + (R)-Mevalonate <=> ADP + (R)-5-Phosphomevalonate (R02245, EC 2.7.1.36). Catalysed by mevalonate kinase: mvk (spr0338).
5. (R)-5-Phosphomevalonate <=> (R)-5-Diphosphomevalonate. ATP + (R)-5-Phosphomevalonate <=> ADP + (R)-5-Diphosphomevalonate (R03245, EC 2.7.4.2). Catalysed by phosphomevalonate kinase: mvaK2 (spr0340).
6. (R)-5-Diphosphomevalonate <=> Isopentenyl diphosphate. ATP + (R)-5-Diphosphomevalonate <=> ADP + Orthophosphate + Isopentenyl diphosphate + CO2 (R01121, EC 4.1.1.33). Catalysed by diphosphomevalonate decarboxylase: mvd1 (spr0339).
7. Isopentenyl diphosphate <=> Dimethylallyl diphosphate (R01123, EC 5.3.3.2). Catalysed by isopentenyl-diphosphate Delta-isomerase: fni (spr0341).

## Reaction sequence 11 (genes listed for only part of it)
1. Ammonia <=> L-Glutamine. ATP + L-Glutamate + Ammonia <=> ADP + Orthophosphate + L-Glutamine (R00253, EC 6.3.1.2). Catalysed by glutamine synthetase: glnA (spr0444).
2. L-Glutamine <=> Carbamoyl phosphate. 2 ATP + L-Glutamine + HCO3- + H2O <=> 2 ADP + Orthophosphate + L-Glutamate + Carbamoyl phosphate (R00575, EC 6.3.5.5). Catalysed by carbamoyl-phosphate synthase large subunit: carB (spr1153); carbamoyl-phosphate synthase small subunit: carA (spr1154).
3. Carbamoyl phosphate <=> L-Citrulline. Carbamoyl phosphate + L-Ornithine <=> Orthophosphate + L-Citrulline (R01398, EC 2.1.3.3). Catalysed by ornithine carbamoyltransferase: arcB (spr1957).
4. L-Citrulline <=> N-(L-Arginino)succinate. ATP + L-Citrulline + L-Aspartate <=> AMP + Diphosphate + N-(L-Arginino)succinate (R01954, EC 6.3.4.5). Catalysed by argininosuccinate synthase: argG (spr0102).
5. N-(L-Arginino)succinate <=> L-Arginine. N-(L-Arginino)succinate <=> Fumarate + L-Arginine (R01086, EC 4.3.2.1). Catalysed by argininosuccinate lyase: argH (spr0103).
6. L-Arginine <=> CO2 + Ammonia. Reaction R13308. No gene is listed for this step.

## Reaction sequence 12 (genes listed for only part of it)
1. D-Glucose 1-phosphate <=> ADP-glucose. ATP + D-Glucose 1-phosphate <=> Diphosphate + ADP-glucose (R00948, EC 2.7.7.27). Catalysed by glucose-1-phosphate adenylyltransferase: glgC (spr1030), glgD (spr1031).
2. ADP-glucose <=> Amylose. ADP-glucose + Amylose <=> ADP + Amylose (R02421, EC 2.4.1.21). Catalysed by starch synthase: glgA (spr1032).
3. Amylose <=> Starch (R02110, EC 2.4.1.18). Catalysed by 1,4-alpha-glucan branching enzyme: glgB (spr1029).
4. Starch <=> Maltodextrin. Reaction R11261. No gene is listed for this step.
5. Maltodextrin <=> 1-alpha-D-[(1->4)-alpha-D-Glucosyl](n-1)-alpha-D-glucopyranoside. Reaction R01824. No gene is listed for this step.
6. 1-alpha-D-[(1->4)-alpha-D-Glucosyl](n-1)-alpha-D-glucopyranoside <=> alpha,alpha-Trehalose. Reaction R11256. No gene is listed for this step.

## Reaction sequence 13 (genes listed for only part of it)
1. Chorismate <=> Prephenate (R01715, EC 5.4.99.5). Catalysed by chorismate mutase: Strong similarity to chorismate mutase (spr1174).
2. Prephenate <=> Phenylpyruvate. Prephenate <=> Phenylpyruvate + H2O + CO2 (R01373, EC 4.2.1.51). Catalysed by prephenate dehydratase: pheA (spr1227).
3. Phenylpyruvate <=> L-Phenylalanine. Reaction R00694. No gene is listed for this step.

## Further reactions
(S)-3-Hydroxy-3-methylglutaryl-CoA <=> (R)-Mevalonate. (R)-Mevalonate + CoA + 2 NAD+ <=> (S)-3-Hydroxy-3-methylglutaryl-CoA + 2 NADH + 2 H+ (R02081, EC 1.1.1.88). Catalysed by hydroxymethylglutaryl-CoA reductase: mvaA (spr1570).
Protoporphyrin <=> Heme. Protoporphyrin + Fe2+ <=> Heme + 2 H+ (R00310, EC 4.98.1.1). Catalysed by protoporphyrin/coproporphyrin ferrochelatase: hemH (spr0914).
2-Phosphoglycolate <=> Glycolate. 2-Phosphoglycolate + H2O <=> Glycolate + Orthophosphate (R01334, EC 3.1.3.18). Catalysed by phosphoglycolate phosphatase: gph (spr0093).
Glycine <=> L-Serine. 5,10-Methylenetetrahydrofolate + Glycine + H2O <=> Tetrahydrofolate + L-Serine (R00945, EC 2.1.2.1). Catalysed by glycine hydroxymethyltransferase: glyA (spr0928).
Glycine <=> Ammonia. Glycine + Tetrahydrofolate + NAD+ <=> 5,10-Methylenetetrahydrofolate + Ammonia + CO2 + NADH + H+ (R01221, EC 1.4.1.27). Catalysed by dihydrolipoyl dehydrogenase: acoL (spr1048).
D-Fructose 6-phosphate <=> D-Mannose 6-phosphate. D-Mannose 6-phosphate <=> D-Fructose 6-phosphate (R00772, EC 5.3.1.8). Catalysed by mannose-6-phosphate isomerase: pmi (spr0647).
Anthraniloyl-CoA <=> 2-Methylquinolin-4-ol. Anthraniloyl-CoA + 2 Malonyl-CoA <=> 2-Methylquinolin-4-ol + 3 CO2 + 3 CoA (R12049, EC 2.3.1.-). Catalysed by acyl carrier protein: acpP (spr0038), acp (spr0378).
Indoleglycerol phosphate <=> Indole. Indoleglycerol phosphate <=> Indole + D-Glyceraldehyde 3-phosphate (R02340, EC 4.2.1.20). Catalysed by tryptophan synthase alpha chain: trpA; tryptophan synthase beta chain: trpB.
L-Methionine <=> S-Adenosyl-L-methionine. Orthophosphate + Diphosphate + S-Adenosyl-L-methionine <=> ATP + L-Methionine + H2O (R00177, EC 2.5.1.6). Catalysed by S-adenosylmethionine synthetase: metK (spr0671).
alpha-Isopropylmalate <=> 2-Isopropylmaleate. alpha-Isopropylmalate <=> 2-Isopropylmaleate + H2O (R03968, EC 4.2.1.33). Catalysed by 3-isopropylmalate/(R)-2-methylmalate dehydratase small subunit: spr1133.
(2R,3S)-3-Isopropylmalate <=> 2-Isopropylmaleate. (2R,3S)-3-Isopropylmalate <=> 2-Isopropylmaleate + H2O (R04001, EC 4.2.1.33). Catalysed by 3-isopropylmalate/(R)-2-methylmalate dehydratase small subunit: spr1133.
(2R,3S)-3-Isopropylmalate <=> (2S)-2-Isopropyl-3-oxosuccinate. (2R,3S)-3-Isopropylmalate + NAD+ <=> (2S)-2-Isopropyl-3-oxosuccinate + NADH + H+ (R04426, EC 1.1.1.85). Catalysed by 3-isopropylmalate dehydrogenase: leuB (spr1135).
L-Arogenate <=> L-Phenylalanine. L-Arogenate <=> L-Phenylalanine + H2O + CO2 (R00691, EC 4.2.1.51). Catalysed by prephenate dehydratase: pheA.
trans,trans-Farnesyl diphosphate <=> di-trans,poly-cis-Undecaprenyl diphosphate. trans,trans-Farnesyl diphosphate + 8 Isopentenyl diphosphate <=> di-trans,poly-cis-Undecaprenyl diphosphate + 8 Diphosphate (R06447, EC 2.5.1.31). Catalysed by undecaprenyl diphosphate synthase: uppS (spr0240).
Acyl-carrier protein + Malonyl-CoA <=> Malonyl-[acyl-carrier protein]. Malonyl-CoA + Acyl-carrier protein <=> CoA + Malonyl-[acyl-carrier protein] (R01626, EC 2.3.1.39). Catalysed by [acyl-carrier-protein] S-malonyltransferase: fabD (spr0380).
Acetyl-CoA <=> Malonyl-CoA. ATP + Acetyl-CoA + HCO3- <=> ADP + Orthophosphate + Malonyl-CoA (R00742, EC 6.4.1.2). Catalysed by acetyl-CoA carboxylase, biotin carboxylase subunit: accC (spr0385); acetyl-CoA carboxylase carboxyl transferase subunit alpha: accA (spr0387); acetyl-CoA carboxylase carboxyl transferase subunit beta: accD (spr0386); acetyl-CoA carboxylase biotin carboxyl carrier protein: accB (spr0383).
cis-beta-D-Glucosyl-2-hydroxycinnamate <=> cis-2-Hydroxycinnamate. cis-beta-D-Glucosyl-2-hydroxycinnamate + H2O <=> cis-2-Hydroxycinnamate + D-Glucose (R04998, EC 3.2.1.21). Catalysed by beta-glucosidase: bgl2 (spr1833).
Malonyl-CoA <=> Dodecanoyl-[acyl-carrier protein]. Malonyl-CoA + Acetyl-CoA <=> Dodecanoyl-[acyl-carrier protein] (R11671). Catalysed by 3-oxoacyl-[acyl-carrier protein] reductase: fabG (spr0381), fabG (spr0701); [acyl-carrier-protein] S-malonyltransferase: fabD.
Pyruvate <=> Phosphoenolpyruvate. ATP + Pyruvate <=> ADP + Phosphoenolpyruvate (R00200, EC 2.7.1.40). Catalysed by pyruvate kinase: pykF (spr0797).
Pyruvate <=> Acetyl-CoA. Pyruvate + CoA + NAD+ <=> Acetyl-CoA + CO2 + NADH + H+ (R00209, EC 1.2.1.104). Catalysed by pyruvate dehydrogenase E1 component subunit alpha: acoA (spr1051); pyruvate dehydrogenase E1 component subunit beta: acoB (spr1050); dihydrolipoyl dehydrogenase: acoL; pyruvate dehydrogenase E2 component (dihydrolipoyllysine-residue acetyltransferase): acoC (spr1049).
Dimethylallyl diphosphate <=> tRNA containing 6-isopentenyladenosine. Dimethylallyl diphosphate + tRNA adenine <=> Diphosphate + tRNA containing 6-isopentenyladenosine (R01122, EC 2.5.1.75). Catalysed by tRNA dimethylallyltransferase: miaA (spr0588).

Name of this pathway: Biosynthesis of secondary metabolites - Streptococcus pneumoniae R6 (avirulent serotype 2)
KEGG pathway spr01110
Class: Pathway map
